Organism: Bos taurus
Category: Metabolic

## Summary
A triglyceride (TG, triacylglycerol, TAG, or triacylglyceride) is an ester derived from glycerol and three fatty acids. Triglycerides are the main constituents of body fat in humans and other animals, as well as vegetable fat. They are also present in the blood to enable the bidirectional transference of adipose fat and blood glucose from the liver, and are a major component of human skin oils (Wikipedia). De novo biosynthesis of triglycerides is also known as the phosphatidic acid pathway, and it is mainly associated with the liver and adipose tissue. All membrane-localized enzymes are coloured dark green in the image. First, dihydroxyacetone phosphate (or glycerone phosphate) from glycolysis is used by the cytosolic enzyme glycerol-3-phosphate dehydrogenase [NAD(+)] to synthesize sn-glycerol 3-phosphate. Second, the mitochondrial outer membrane enzyme glycerol-3-phosphate acyltransferase esterifies an acyl-group to the sn-1 position of sn-glycerol 3-phosphate to form 1-acyl-sn-glycerol 3-phosphate (lysophosphatidic acid or LPA). The next three steps are localized to the endoplasmic reticulum membrane. The enzyme 1-acyl-sn-glycerol-3-phosphate acyltransferase converts LPA into phosphatidic acid (1,2-diacyl-sn-glycerol 3-phosphate) by esterifying an acyl-group to the sn-2 position of the glycerol backbone. Next, magnesium-dependent phosphatidate phosphatase catalyzes the conversion of phosphatidic acid into diacylglycerol. Last, the enzyme diacylglycerol O-acyltransferase synthesizes triacylglycerol from diacylglycerol and a fatty acyl-CoA.

## Proteins
Glycerol-3-phosphate dehydrogenase [NAD(+)], cytoplasmic (GPD1, Q5EA88); Dihydroxyacetone phosphate acyltransferase (GNPAT, A4IF87); Lipin 1 (LPIN1, E1BPE8); Diacylglycerol O-acyltransferase 1 (DGAT1, Q8MK44); 1-acyl-sn-glycerol-3-phosphate acyltransferase alpha (AGPAT1, Q95JH2)

## Metabolites
Coenzyme A; DG(18:3(9Z,12Z,15Z)/20:1(11Z)/0:0); Dihydroxyacetone phosphate; Eicosadienoyl-CoA; Glycerol 3-phosphate; Gondoyl-CoA; Hydrogen Ion; LPA(18:3(9Z,12Z,15Z)/0:0); NAD; NADH; PA(18:3(9Z,12Z,15Z)/20:1(11Z)); Phosphate; TG(18:3(9Z,12Z,15Z)/20:1(11Z)/20:2(11Z,14Z)); Water; alpha-Linolenoyl-CoA

## Steps
1. NADH + Dihydroxyacetone phosphate + Hydrogen Ion => NAD + Glycerol 3-phosphate; catalysed by Glycerol-3-phosphate dehydrogenase [NAD(+)], cytoplasmic (GPD1)
2. alpha-Linolenoyl-CoA + Glycerol 3-phosphate => Coenzyme A + LPA(18:3(9Z,12Z,15Z)/0:0); catalysed by Dihydroxyacetone phosphate acyltransferase (GNPAT)
3. Transport: LPA(18:3(9Z,12Z,15Z)/0:0) [Mitochondrial Outer Membrane] => LPA(18:3(9Z,12Z,15Z)/0:0) [Endoplasmic Reticulum Membrane]
4. Gondoyl-CoA + LPA(18:3(9Z,12Z,15Z)/0:0) => Coenzyme A + PA(18:3(9Z,12Z,15Z)/20:1(11Z)); catalysed by 1-acyl-sn-glycerol-3-phosphate acyltransferase alpha (AGPAT1)
5. PA(18:3(9Z,12Z,15Z)/20:1(11Z)) + Water => DG(18:3(9Z,12Z,15Z)/20:1(11Z)/0:0) + Phosphate; catalysed by Lipin 1 (LPIN1)
6. DG(18:3(9Z,12Z,15Z)/20:1(11Z)/0:0) + Eicosadienoyl-CoA => Coenzyme A + TG(18:3(9Z,12Z,15Z)/20:1(11Z)/20:2(11Z,14Z)); catalysed by Diacylglycerol O-acyltransferase 1 (DGAT1)

## Linked pathways
Glycolysis via Dihydroxyacetone phosphate

Pathway: De Novo Triacylglycerol Biosynthesis TG(18:3(9Z,12Z,15Z)/20:1(11Z)/20:2(11Z,14Z)) (SMP0075876, PW076892)